A KEGG organism pathway
Organism: Vreelandella aquamarina SCSIO 43005 (Prokaryotes > Bacteria > other Gammaproteobacteria > Vreelandella)
The steps and any description are KEGG's general ones. This genome's genes are matched to them by orthology.

## Reactions
- 3-[(3aS,4S,5R,7aS)-5-Hydroxy-7a-methyl-1-oxooctahydro-1H-inden-4-yl]-3-oxopropanoyl-CoA => Acetyl-CoA + (3aS,4S,5R,7aS)-5-Hydroxy-7a-methyl-1-oxooctahydro-1H-indene-4-carboxyl-CoA. 3-[(3aS,4S,5R,7aS)-5-Hydroxy-7a-methyl-1-oxooctahydro-1H-inden-4-yl]-3-oxopropanoyl-CoA + CoA <=> (3aS,4S,5R,7aS)-5-Hydroxy-7a-methyl-1-oxooctahydro-1H-indene-4-carboxyl-CoA + Acetyl-CoA (R13479, EC 2.3.1.16). Catalysed by acetyl-CoA acyltransferase: CTT34_06885.
- 9-Carboxy-6-methyl-3,7-dioxononanoyl-CoA => Acetyl-CoA + 7-Carboxy-4-methyl-5-oxoheptanoyl-CoA. 9-Carboxy-6-methyl-3,7-dioxononanoyl-CoA + CoA <=> 7-Carboxy-4-methyl-5-oxoheptanoyl-CoA + Acetyl-CoA (R13483, EC 2.3.1.16). Catalysed by acetyl-CoA acyltransferase: CTT34_06885.
- 3,24-Dioxocholest-4-en-26-oyl-CoA => Propanoyl-CoA + 3-Oxochol-4-en-24-oyl-CoA. 3,24-Dioxocholest-4-en-26-oyl-CoA + CoA <=> 3-Oxochol-4-en-24-oyl-CoA + Propanoyl-CoA (R13467, EC 2.3.1.16). Catalysed by acetyl-CoA acyltransferase: CTT34_06885.
- 3,22-Dioxochol-4-en-24-oyl-CoA => Acetyl-CoA + 3-Oxopregnene-20-carboxyl-CoA. 3,22-Dioxochol-4-en-24-oyl-CoA + CoA <=> 3-Oxopregnene-20-carboxyl-CoA + Acetyl-CoA (R13471, EC 2.3.1.16). Catalysed by acetyl-CoA acyltransferase: CTT34_06885.

This pathway is Steroid degradation - Vreelandella aquamarina SCSIO 43005.
KEGG pathway hmd00984
Class: Metabolism > Xenobiotics biodegradation and metabolism
